Transport reactions in Homo sapiens (part 20 of 20)
Subsystem of blankName (saracardoso/Metabolic_Models), a genome-scale metabolic model of Homo sapiens. It holds 4034 reactions and 586 genes.

3906. Transport of Sphingomyelin (D18:1/15:0), Active Transport, EC 3.6.3.44
   ATP [cytosol] + H2O [cytosol] + Sm (D18:1/15:0), Sphingomyelin [cytosol] => ADP [cytosol] + H+ [cytosol] + Pi [cytosol] + Sm (D18:1/15:0), Sphingomyelin [extracellular]
   Genes: ABCB1 or ABCC1

3907. Transport of Sphingomyelin (D18:1/16:0)
   Sm (D18:1/16:0), Sphingomyelin [cytosol] => Sm (D18:1/16:0), Sphingomyelin [extracellular] Closed in the default model.

3908. Transport of Sphingomyelin (D18:1/16:0), Vescicular Transport, EC 3.6.3.1
   Sm (D18:1/16:0), Sphingomyelin [extracellular] => Sm (D18:1/16:0), Sphingomyelin [cytosol]
   Evidence: PMID 11581500, 10856719

3909. Transport of Sphingomyelin (D18:1/16:0), Active Transport, EC 3.6.3.44
   ATP [cytosol] + H2O [cytosol] + Sm (D18:1/16:0), Sphingomyelin [cytosol] => ADP [cytosol] + H+ [cytosol] + Pi [cytosol] + Sm (D18:1/16:0), Sphingomyelin [extracellular]
   Genes: ABCB1 or ABCC1

3910. Transport of Sphingomyelin (D18:1/16:1)
   Sm (D18:1/16:1), Sphingomyelin [cytosol] => Sm (D18:1/16:1), Sphingomyelin [extracellular] Closed in the default model.

3911. Transport of Sphingomyelin (D18:1/16:1), Vescicular Transport, EC 3.6.3.1
   Sm (D18:1/16:1), Sphingomyelin [extracellular] => Sm (D18:1/16:1), Sphingomyelin [cytosol]
   Evidence: PMID 11581500, 10856719

3912. Transport of Sphingomyelin (D18:1/16:1), Active Transport, EC 3.6.3.44
   ATP [cytosol] + H2O [cytosol] + Sm (D18:1/16:1), Sphingomyelin [cytosol] => ADP [cytosol] + H+ [cytosol] + Pi [cytosol] + Sm (D18:1/16:1), Sphingomyelin [extracellular]
   Genes: ABCB1 or ABCC1

3913. Transport of Sphingomyelin (D18:1/17:0), EC 2.3.1.13
   Sm (D18:1/17:0), Sphingomyelin [cytosol] => Sm (D18:1/17:0), Sphingomyelin [extracellular] Closed in the default model.

3914. Transport of Sphingomyelin (D18:1/17:0), Vescicular, EC 3.6.3.1
   Sm (D18:1/17:0), Sphingomyelin [extracellular] => Sm (D18:1/17:0), Sphingomyelin [cytosol]
   Evidence: PMID 11581500, 10856719

3915. Transport of Sphingomyelin (D18:1/17:0), Active, EC 3.6.3.44
   ATP [cytosol] + H2O [cytosol] + Sm (D18:1/17:0), Sphingomyelin [cytosol] => ADP [cytosol] + H+ [cytosol] + Pi [cytosol] + Sm (D18:1/17:0), Sphingomyelin [extracellular]
   Genes: ABCB1 or ABCC1

3916. Transport of Sphingomyelin (D18:1/18:0)
   Sm (D18:1/18:0), Sphingomyelin [cytosol] => Sm (D18:1/18:0), Sphingomyelin [extracellular] Closed in the default model.

3917. Transport of Sphingomyelin (D18:1/18:0), Vescicular
   Sm (D18:1/18:0), Sphingomyelin [extracellular] => Sm (D18:1/18:0), Sphingomyelin [cytosol]
   Evidence: PMID 11581500, 10856719

3918. Transport of Sphingomyelin (D18:1/18:0), Active, EC 3.6.3.44
   ATP [cytosol] + H2O [cytosol] + Sm (D18:1/18:0), Sphingomyelin [cytosol] => ADP [cytosol] + H+ [cytosol] + Pi [cytosol] + Sm (D18:1/18:0), Sphingomyelin [extracellular]
   Genes: ABCB1 or ABCC1

3919. Transport of Sphingomyelin (D18:1/18:1)
   Sm (D18:1/18:1), Sphingomyelin [cytosol] => Sm (D18:1/18:1), Sphingomyelin [extracellular] Closed in the default model.

3920. Transport of Sphingomyelin (D18:1/18:1), Vescicular
   Sm (D18:1/18:1), Sphingomyelin [extracellular] => Sm (D18:1/18:1), Sphingomyelin [cytosol]
   Evidence: PMID 11581500, 10856719

3921. Transport of Sphingomyelin (D18:1/18:1), Active, EC 3.6.3.44
   ATP [cytosol] + H2O [cytosol] + Sm (D18:1/18:1), Sphingomyelin [cytosol] => ADP [cytosol] + H+ [cytosol] + Pi [cytosol] + Sm (D18:1/18:1), Sphingomyelin [extracellular]
   Genes: ABCB1 or ABCC1

3922. Transport of Sphingomyelin (D18:1/20:0)
   Sm (D18:1/20:0), Sphingomyelin [cytosol] => Sm (D18:1/20:0), Sphingomyelin [extracellular] Closed in the default model.

3923. Transport of Sphingomyelin (D18:1/20:0), Vescicular
   Sm (D18:1/20:0), Sphingomyelin [extracellular] => Sm (D18:1/20:0), Sphingomyelin [cytosol]
   Evidence: PMID 11581500, 10856719

3924. Transport of Sphingomyelin (D18:1/20:0), Active, EC 3.6.3.44
   ATP [cytosol] + H2O [cytosol] + Sm (D18:1/20:0), Sphingomyelin [cytosol] => ADP [cytosol] + H+ [cytosol] + Pi [cytosol] + Sm (D18:1/20:0), Sphingomyelin [extracellular]
   Genes: ABCB1 or ABCC1

3925. Transport of Sphingomyelin (D18:1/20:1)
   Sm (D18:1/20:1), Sphingomyelin [cytosol] => Sm (D18:1/20:1), Sphingomyelin [extracellular] Closed in the default model.

3926. Transport of Sphingomyelin (D18:1/20:1), Vescicular
   Sm (D18:1/20:1), Sphingomyelin [extracellular] => Sm (D18:1/20:1), Sphingomyelin [cytosol]
   Evidence: PMID 11581500, 10856719

3927. Transport of Sphingomyelin (D18:1/20:1), Active, EC 3.6.3.44
   ATP [cytosol] + H2O [cytosol] + Sm (D18:1/20:1), Sphingomyelin [cytosol] => ADP [cytosol] + H+ [cytosol] + Pi [cytosol] + Sm (D18:1/20:1), Sphingomyelin [extracellular]
   Genes: ABCB1 or ABCC1

3928. Transport of Sphingomyelin (D18:1/21:0)
   Sm (D18:1/21:0), Sphingomyelin [cytosol] => Sm (D18:1/21:0), Sphingomyelin [extracellular] Closed in the default model.

3929. Transport of Sphingomyelin (D18:1/21:0), Vescicular
   Sm (D18:1/21:0), Sphingomyelin [extracellular] => Sm (D18:1/21:0), Sphingomyelin [cytosol]
   Evidence: PMID 11581500, 10856719

3930. Transport of Sphingomyelin (D18:1/21:0), Active, EC 3.6.3.44
   ATP [cytosol] + H2O [cytosol] + Sm (D18:1/21:0), Sphingomyelin [cytosol] => ADP [cytosol] + H+ [cytosol] + Pi [cytosol] + Sm (D18:1/21:0), Sphingomyelin [extracellular]
   Genes: ABCB1 or ABCC1

3931. Transport of Sphingomyelin (D18:1/22:0)
   Sm (D18:1/22:0), Sphingomyelin [cytosol] => Sm (D18:1/22:0), Sphingomyelin [extracellular] Closed in the default model.

3932. Transport of Sphingomyelin (D18:1/22:0), Vescicular Transport
   Sm (D18:1/22:0), Sphingomyelin [extracellular] => Sm (D18:1/22:0), Sphingomyelin [cytosol]
   Evidence: PMID 11581500, 10856719

3933. Transport of Sphingomyelin (D18:1/22:0), Active Transport, EC 3.6.3.44
   ATP [cytosol] + H2O [cytosol] + Sm (D18:1/22:0), Sphingomyelin [cytosol] => ADP [cytosol] + H+ [cytosol] + Pi [cytosol] + Sm (D18:1/22:0), Sphingomyelin [extracellular]
   Genes: ABCB1 or ABCC1

3934. Transport of Sphingomyelin (D18:1/22:1), EC 2.3.1.13
   Sm (D18:1/22:1), Sphingomyelin [cytosol] => Sm (D18:1/22:1), Sphingomyelin [extracellular] Closed in the default model.

3935. Transport of Sphingomyelin (D18:1/22:1), Vescicular
   Sm (D18:1/22:1), Sphingomyelin [extracellular] => Sm (D18:1/22:1), Sphingomyelin [cytosol]
   Evidence: PMID 11581500, 10856719

3936. Transport of Sphingomyelin (D18:1/22:1), Active, EC 3.6.3.44
   ATP [cytosol] + H2O [cytosol] + Sm (D18:1/22:1), Sphingomyelin [cytosol] => ADP [cytosol] + H+ [cytosol] + Pi [cytosol] + Sm (D18:1/22:1), Sphingomyelin [extracellular]
   Genes: ABCB1 or ABCC1

3937. Transport of Sphingomyelin (D18:1/23:0)
   Sm (D18:1/23:0), Sphingomyelin [cytosol] => Sm (D18:1/23:0), Sphingomyelin [extracellular] Closed in the default model.

3938. Transport of Sphingomyelin (D18:1/23:0), Vescicular
   Sm (D18:1/23:0), Sphingomyelin [extracellular] => Sm (D18:1/23:0), Sphingomyelin [cytosol]
   Evidence: PMID 11581500, 10856719

3939. Transport of Sphingomyelin (D18:1/23:0), Active, EC 3.6.3.44
   ATP [cytosol] + H2O [cytosol] + Sm (D18:1/23:0), Sphingomyelin [cytosol] => ADP [cytosol] + H+ [cytosol] + Pi [cytosol] + Sm (D18:1/23:0), Sphingomyelin [extracellular]
   Genes: ABCB1 or ABCC1

3940. Transport of Sphingomyelin (D18:0/24:0)
   Sm (D18:0/24:0), Sphingomyelin [cytosol] => Sm (D18:0/24:0), Sphingomyelin [extracellular] Closed in the default model.

3941. Transport of Sphingomyelin (D18:0/24:0), Vescicular Transport
   Sm (D18:0/24:0), Sphingomyelin [extracellular] => Sm (D18:0/24:0), Sphingomyelin [cytosol]
   Evidence: PMID 11581500, 10856719

3942. Transport of Sphingomyelin (D18:0/24:0), Active Transport, EC 3.6.3.44
   ATP [cytosol] + H2O [cytosol] + Sm (D18:0/24:0), Sphingomyelin [cytosol] => ADP [cytosol] + H+ [cytosol] + Pi [cytosol] + Sm (D18:0/24:0), Sphingomyelin [extracellular]
   Genes: ABCB1 or ABCC1

3943. Transport of Sphingomyelin (D18:0/25:0)
   Sm (D18:0/25:0), Sphingomyelin [cytosol] => Sm (D18:0/25:0), Sphingomyelin [extracellular] Closed in the default model.

3944. Transport of Sphingomyelin (D18:0/25:0), Vescicular Transport
   Sm (D18:0/25:0), Sphingomyelin [extracellular] => Sm (D18:0/25:0), Sphingomyelin [cytosol]
   Evidence: PMID 11581500, 10856719

3945. Transport of Sphingomyelin (D18:0/25:0), Active Transport, EC 3.6.3.44
   ATP [cytosol] + H2O [cytosol] + Sm (D18:0/25:0), Sphingomyelin [cytosol] => ADP [cytosol] + H+ [cytosol] + Pi [cytosol] + Sm (D18:0/25:0), Sphingomyelin [extracellular]
   Genes: ABCB1 or ABCC1

3946. Transport of 2-Hydroxy-Isocaproate, Extracellular, Uptake, EC 3.6.3.44
   2-Hydroxy-Isocaproate [extracellular] => 2-Hydroxy-Isocaproate [cytosol] Closed in the default model.

3947. Transport of 2-Hydroxy-Isocaproate, Extracellular, Secretion
   2-Hydroxy-Isocaproate [cytosol] => 2-Hydroxy-Isocaproate [extracellular] Closed in the default model.

3948. Facilitated Diffusion via Aquaporin into Extracellular Space, EC 3.6.3.44
   methylamine [cytosol] <=> methylamine [extracellular]
   Genes: AQP8
   Evidence: PMID 15948717

3949. Transport via Proton Antiport (Ammonium Transporter Rh Type C Or Type B) into Extracellular Space
   H+ [cytosol] + methylamine [extracellular] => H+ [extracellular] + methylamine [cytosol]
   Genes: RHBG or RHCG Closed in the default model.

3950. Uptake via Octn2 Transporter into Extracellular Space
   Na+ [extracellular] + hexadecenoylcarnitine(9) [extracellular] => hexadecenoylcarnitine(9) [cytosol] + Na+ [cytosol]
   Genes: SLC1A5 or SLC22A5
   Evidence: PMID 9685390, 11306651

3951. Passive Diffusion into Extracellular Space
   hexadecenoylcarnitine(9) [cytosol] => hexadecenoylcarnitine(9) [extracellular]
   Evidence: PMID 26037250 Closed in the default model.

3952. Transport As Vitamin D
   calcitriol [extracellular] => calcitriol [cytosol]
   Genes: NPC1L1 or SCARB1 or CD36

3953. Assumed Passive Diffusion into Extracellular Space
   calcitriol [cytosol] => calcitriol [extracellular] Closed in the default model.

3954. Transport of Apo B, Extracellular
   apoB100 [cytosol] => apoB100 [extracellular] Closed in the default model.

3955. Transport of Apo B, Extracellular
   apoB100 [extracellular] => apoB100 [cytosol] Closed in the default model.

3956. Transport of Apo C1, Extracellular
   apoC1 [cytosol] => apoC1 [extracellular] Closed in the default model.

3957. Transport of Apo C1, Extracellular
   apoC1 [extracellular] => apoC1 [cytosol] Closed in the default model.

3958. Transport of Apo C2, Extracellular
   apoC2 [cytosol] => apoC2 [extracellular] Closed in the default model.

3959. Transport of Apo C2, Extracellular
   apoC2 [extracellular] => apoC2 [cytosol] Closed in the default model.

3960. Transport of Apo C3, Extracellular
   apoC3 [cytosol] => apoC3 [extracellular] Closed in the default model.

3961. Transport of Apo C3, Extracellular
   apoC3 [extracellular] => apoC3 [cytosol] Closed in the default model.

3962. Transport of Apo E, Extracellular
   apoE [cytosol] => apoE [extracellular]

3963. Transport of Apo E, Extracellular
   apoE [extracellular] => apoE [cytosol] Closed in the default model.

3964. 12-Dehydrocholic acid ABC bile acid transporter
   ATP [cytosol] + H2O [cytosol] + 12-Dehydrocholic acid; 12-Oxodeoxycholic acid; 12oxo-3alpha,7alpha-Dihydroxy-5beta-cholan-24-oic acid [cytosol] => ADP [cytosol] + H+ [cytosol] + Pi [cytosol] + 12-Dehydrocholic acid; 12-Oxodeoxycholic acid; 12oxo-3alpha,7alpha-Dihydroxy-5beta-cholan-24-oic acid [extracellular]
   Genes: ABCC2 or ABCB11 or ABCC3 or ABCC4
   Evidence: PMID 25210150, 26579438, 23506869 Closed in the default model.

3965. 12-Dehydrocholic acid transport via bicarbonate countertransport
   HCO3- [cytosol] + 12-Dehydrocholic acid; 12-Oxodeoxycholic acid; 12oxo-3alpha,7alpha-Dihydroxy-5beta-cholan-24-oic acid [extracellular] => HCO3- [extracellular] + 12-Dehydrocholic acid; 12-Oxodeoxycholic acid; 12oxo-3alpha,7alpha-Dihydroxy-5beta-cholan-24-oic acid [cytosol]
   Genes: SLCO1B3 or SLCO1B1 or SLC51A or SLC51B
   Evidence: PMID 25210150, 26579438 Closed in the default model.

3966. 12-Dehydrocholic acid transport via sodium cotransport
   2 Na+ [extracellular] + 12-Dehydrocholic acid; 12-Oxodeoxycholic acid; 12oxo-3alpha,7alpha-Dihydroxy-5beta-cholan-24-oic acid [extracellular] => 2 Na+ [cytosol] + 12-Dehydrocholic acid; 12-Oxodeoxycholic acid; 12oxo-3alpha,7alpha-Dihydroxy-5beta-cholan-24-oic acid [cytosol]
   Genes: SLC10A1 or SLC10A2
   Evidence: PMID 25210150, 26579438 Closed in the default model.

3967. 3-Dehydrochenodeoxycholic acid ABC bile acid transporter
   ATP [cytosol] + H2O [cytosol] + 3-Dehydrochenodeoxychollyc acid; 7oxo-3alpha-hydroxy-5beta-cholan-24-oic acid [cytosol] => ADP [cytosol] + H+ [cytosol] + Pi [cytosol] + 3-Dehydrochenodeoxychollyc acid; 7oxo-3alpha-hydroxy-5beta-cholan-24-oic acid [extracellular]
   Genes: ABCC2 or ABCB11 or ABCC3 or ABCC4
   Evidence: PMID 25210150, 26579438, 23506869 Closed in the default model.

3968. 3-Dehydrochenodeoxycholic acid transport via bicarbonate countertransport
   HCO3- [cytosol] + 3-Dehydrochenodeoxychollyc acid; 7oxo-3alpha-hydroxy-5beta-cholan-24-oic acid [extracellular] => HCO3- [extracellular] + 3-Dehydrochenodeoxychollyc acid; 7oxo-3alpha-hydroxy-5beta-cholan-24-oic acid [cytosol]
   Genes: SLCO1B3 or SLCO1B1 or SLC51A or SLC51B
   Evidence: PMID 25210150, 26579438 Closed in the default model.

3969. 3-Dehydrochenodeoxycholic acid transport via sodium cotransport
   2 Na+ [extracellular] + 3-Dehydrochenodeoxychollyc acid; 7oxo-3alpha-hydroxy-5beta-cholan-24-oic acid [extracellular] => 2 Na+ [cytosol] + 3-Dehydrochenodeoxychollyc acid; 7oxo-3alpha-hydroxy-5beta-cholan-24-oic acid [cytosol]
   Genes: SLC10A1 or SLC10A2
   Evidence: PMID 25210150, 26579438 Closed in the default model.

3970. 3-Dehydrocholic acid  ABC bile acid transporter
   ATP [cytosol] + H2O [cytosol] + 3-Dehydrocholic acid; 3oxo-7alpha,12alpha-Dihydroxy-5beta-cholan-24-oic acid [cytosol] => ADP [cytosol] + H+ [cytosol] + Pi [cytosol] + 3-Dehydrocholic acid; 3oxo-7alpha,12alpha-Dihydroxy-5beta-cholan-24-oic acid [extracellular]
   Genes: ABCC2 or ABCB11 or ABCC3 or ABCC4
   Evidence: PMID 25210150, 26579438, 23506869 Closed in the default model.

3971. 3-Dehydrocholic acid  transport via bicarbonate countertransport
   HCO3- [cytosol] + 3-Dehydrocholic acid; 3oxo-7alpha,12alpha-Dihydroxy-5beta-cholan-24-oic acid [extracellular] => HCO3- [extracellular] + 3-Dehydrocholic acid; 3oxo-7alpha,12alpha-Dihydroxy-5beta-cholan-24-oic acid [cytosol]
   Genes: SLCO1B3 or SLCO1B1 or SLC51A or SLC51B
   Evidence: PMID 25210150, 26579438 Closed in the default model.

3972. 3-Dehydrocholic acid  transport via sodium cotransport
   2 Na+ [extracellular] + 3-Dehydrocholic acid; 3oxo-7alpha,12alpha-Dihydroxy-5beta-cholan-24-oic acid [extracellular] => 2 Na+ [cytosol] + 3-Dehydrocholic acid; 3oxo-7alpha,12alpha-Dihydroxy-5beta-cholan-24-oic acid [cytosol]
   Genes: SLC10A1 or SLC10A2
   Evidence: PMID 25210150, 26579438 Closed in the default model.

3973. 3-dehydro-deoxycholic acid ABC bile acid transporter
   ATP [cytosol] + H2O [cytosol] + 3-dehydro-Deoxycholate [cytosol] => ADP [cytosol] + H+ [cytosol] + Pi [cytosol] + 3-dehydro-Deoxycholate [extracellular]
   Genes: ABCC2 or ABCB11 or ABCC3
   Evidence: PMID 25210150, 26579438 Closed in the default model.

3974. 3-dehydro-deoxycholic acid transport via bicarbonate countertransport
   HCO3- [cytosol] + 3-dehydro-Deoxycholate [extracellular] => HCO3- [extracellular] + 3-dehydro-Deoxycholate [cytosol]
   Genes: SLCO1B3 or SLCO1B1 or SLC51A or SLC51B
   Evidence: PMID 25210150, 26579438 Closed in the default model.

3975. 3-dehydro-deoxycholic acid transport via sodium cotransport
   2 Na+ [extracellular] + 3-dehydro-Deoxycholate [extracellular] => 2 Na+ [cytosol] + 3-dehydro-Deoxycholate [cytosol]
   Genes: SLC10A1 or SLC10A2
   Evidence: PMID 25210150, 26579438 Closed in the default model.

3976. 3-dehydro-lithocholic acid ABC bile acid transporter
   ATP [cytosol] + H2O [cytosol] + 3-dehydro-Lithocholate [cytosol] => ADP [cytosol] + H+ [cytosol] + Pi [cytosol] + 3-dehydro-Lithocholate [extracellular]
   Genes: ABCC2 or ABCB11 or ABCC3
   Evidence: PMID 25210150, 26579438 Closed in the default model.

3977. 3-dehydro-lithocholic acid transport via bicarbonate countertransport
   HCO3- [cytosol] + 3-dehydro-Lithocholate [extracellular] => HCO3- [extracellular] + 3-dehydro-Lithocholate [cytosol]
   Genes: SLCO1B3 or SLCO1B1 or SLC51A or SLC51B
   Evidence: PMID 25210150, 26579438 Closed in the default model.

3978. 3-dehydro-lithocholic acid transport via sodium cotransport
   2 Na+ [extracellular] + 3-dehydro-Lithocholate [extracellular] => 2 Na+ [cytosol] + 3-dehydro-Lithocholate [cytosol]
   Genes: SLC10A1 or SLC10A2
   Evidence: PMID 25210150, 26579438 Closed in the default model.

3979. 7-Dehydrochenodeoxycholic acid ABC bile acid transporter
   ATP [cytosol] + H2O [cytosol] + 7-Dehydrochenodeoxycholic acid; 7oxo-3alpha-hydroxy-5beta-cholan-24-oic acid [cytosol] => ADP [cytosol] + H+ [cytosol] + Pi [cytosol] + 7-Dehydrochenodeoxycholic acid; 7oxo-3alpha-hydroxy-5beta-cholan-24-oic acid [extracellular]
   Genes: ABCC2 or ABCB11 or ABCC3 or ABCC4
   Evidence: PMID 25210150, 26579438, 23506869 Closed in the default model.

3980. 7-Dehydrochenodeoxycholic acid transport via bicarbonate countertransport
   HCO3- [cytosol] + 7-Dehydrochenodeoxycholic acid; 7oxo-3alpha-hydroxy-5beta-cholan-24-oic acid [extracellular] => HCO3- [extracellular] + 7-Dehydrochenodeoxycholic acid; 7oxo-3alpha-hydroxy-5beta-cholan-24-oic acid [cytosol]
   Genes: SLCO1B3 or SLCO1B1 or SLC51A or SLC51B
   Evidence: PMID 25210150, 26579438 Closed in the default model.

3981. 7-Dehydrochenodeoxycholic acid transport via sodium cotransport
   2 Na+ [extracellular] + 7-Dehydrochenodeoxycholic acid; 7oxo-3alpha-hydroxy-5beta-cholan-24-oic acid [extracellular] => 2 Na+ [cytosol] + 7-Dehydrochenodeoxycholic acid; 7oxo-3alpha-hydroxy-5beta-cholan-24-oic acid [cytosol]
   Genes: SLC10A1 or SLC10A2
   Evidence: PMID 25210150, 26579438 Closed in the default model.

3982. 7-Dehydrocholic acid ABC bile acid transporter
   ATP [cytosol] + H2O [cytosol] + 7-Dehydrocholic acid; 7-Oxodeoxycholic acid; 7oxo-3alpha,12alpha-Dihydroxy-5beta-cholan-24-oic acid [cytosol] => ADP [cytosol] + H+ [cytosol] + Pi [cytosol] + 7-Dehydrocholic acid; 7-Oxodeoxycholic acid; 7oxo-3alpha,12alpha-Dihydroxy-5beta-cholan-24-oic acid [extracellular]
   Genes: ABCC2 or ABCB11 or ABCC3 or ABCC4
   Evidence: PMID 25210150, 26579438, 23506869 Closed in the default model.

3983. 7-Dehydrocholic acid transport via bicarbonate countertransport
   HCO3- [cytosol] + 7-Dehydrocholic acid; 7-Oxodeoxycholic acid; 7oxo-3alpha,12alpha-Dihydroxy-5beta-cholan-24-oic acid [extracellular] => HCO3- [extracellular] + 7-Dehydrocholic acid; 7-Oxodeoxycholic acid; 7oxo-3alpha,12alpha-Dihydroxy-5beta-cholan-24-oic acid [cytosol]
   Genes: SLCO1B3 or SLCO1B1 or SLC51A or SLC51B
   Evidence: PMID 25210150, 26579438 Closed in the default model.

3984. 7-Dehydrocholic acid transport via sodium cotransport
   2 Na+ [extracellular] + 7-Dehydrocholic acid; 7-Oxodeoxycholic acid; 7oxo-3alpha,12alpha-Dihydroxy-5beta-cholan-24-oic acid [extracellular] => 2 Na+ [cytosol] + 7-Dehydrocholic acid; 7-Oxodeoxycholic acid; 7oxo-3alpha,12alpha-Dihydroxy-5beta-cholan-24-oic acid [cytosol]
   Genes: SLC10A1 or SLC10A2
   Evidence: PMID 25210150, 26579438 Closed in the default model.

3985. Cholic acid 3-sulfate ABC bile acid transporter
   ATP [cytosol] + H2O [cytosol] + Cholic acid 3-sulfate [cytosol] => ADP [cytosol] + H+ [cytosol] + Pi [cytosol] + Cholic acid 3-sulfate [extracellular]
   Genes: ABCC2 or ABCC3 or ABCG2 or ABCC4
   Evidence: PMID 19131563, 25210150 Closed in the default model.

3986. Cholic acid 3-sulfate transport via bicarbonate countertransport
   HCO3- [cytosol] + Cholic acid 3-sulfate [extracellular] => HCO3- [extracellular] + Cholic acid 3-sulfate [cytosol]
   Genes: SLCO1B3 or SLCO1B1
   Evidence: PMID 19131563 Closed in the default model.

3987. Coprostanol ABC bile acid transporter
   ATP [cytosol] + H2O [cytosol] + Coprostanol [cytosol] => ADP [cytosol] + H+ [cytosol] + Pi [cytosol] + Coprostanol [extracellular]
   Genes: ABCC2 or ABCB11 or ABCC3 or ABCC4
   Evidence: PMID 25210150, 26579438, 23506869 Closed in the default model.

3988. Coprostanol transport via bicarbonate countertransport
   HCO3- [cytosol] + Coprostanol [extracellular] => HCO3- [extracellular] + Coprostanol [cytosol]
   Genes: SLCO1B3 or SLCO1B1 or SLC51A or SLC51B
   Evidence: PMID 25210150, 26579438 Closed in the default model.

3989. Coprostanol transport via sodium cotransport
   2 Na+ [extracellular] + Coprostanol [extracellular] => 2 Na+ [cytosol] + Coprostanol [cytosol]
   Genes: SLC10A1 or SLC10A2
   Evidence: PMID 25210150, 26579438 Closed in the default model.

3990. Deoxycholic acid 3-sulfate ABC bile acid transporter
   ATP [cytosol] + H2O [cytosol] + Deoxycholic acid 3-sulfate [cytosol] => ADP [cytosol] + H+ [cytosol] + Pi [cytosol] + Deoxycholic acid 3-sulfate [extracellular]
   Genes: ABCC2 or ABCC3 or ABCG2 or ABCC4
   Evidence: PMID 19131563, 25210150 Closed in the default model.

3991. Deoxycholic acid 3-sulfate transport via bicarbonate countertransport
   HCO3- [cytosol] + Deoxycholic acid 3-sulfate [extracellular] => HCO3- [extracellular] + Deoxycholic acid 3-sulfate [cytosol]
   Genes: SLCO1B3 or SLCO1B1
   Evidence: PMID 19131563 Closed in the default model.

3992. Glycocholic acid 3-sulfate ABC bile acid transporter
   ATP [cytosol] + H2O [cytosol] + Glycocholic acid 3-sulfate [cytosol] => ADP [cytosol] + H+ [cytosol] + Pi [cytosol] + Glycocholic acid 3-sulfate [extracellular]
   Genes: ABCC2 or ABCC3 or ABCG2 or ABCC4
   Evidence: PMID 19131563, 25210150 Closed in the default model.

3993. Glycocholic acid 3-sulfate transport via bicarbonate countertransport
   HCO3- [cytosol] + Glycocholic acid 3-sulfate [extracellular] => HCO3- [extracellular] + Glycocholic acid 3-sulfate [cytosol]
   Genes: SLCO1B3 or SLCO1B1
   Evidence: PMID 19131563 Closed in the default model.

3994. Glycochenodeoxycholic acid 3-sulfate ABC bile acid transporter
   ATP [cytosol] + H2O [cytosol] + Glycochenodeoxycholic acid 3-sulfate [cytosol] => ADP [cytosol] + H+ [cytosol] + Pi [cytosol] + Glycochenodeoxycholic acid 3-sulfate [extracellular]
   Genes: ABCC2 or ABCC3 or ABCG2 or ABCC4
   Evidence: PMID 19131563, 25210150 Closed in the default model.

3995. Glycochenodeoxycholic acid 3-sulfate via bicarbonate countertransport
   HCO3- [cytosol] + Glycochenodeoxycholic acid 3-sulfate [extracellular] => HCO3- [extracellular] + Glycochenodeoxycholic acid 3-sulfate [cytosol]
   Genes: SLCO1B3 or SLCO1B1
   Evidence: PMID 19131563 Closed in the default model.

3996. Glycodeoxycholic acid 3-sulfate ABC bile acid transporter
   ATP [cytosol] + H2O [cytosol] + Glycodeoxycholic acid 3-sulfate [cytosol] => ADP [cytosol] + H+ [cytosol] + Pi [cytosol] + Glycodeoxycholic acid 3-sulfate [extracellular]
   Genes: ABCC2 or ABCC3 or ABCG2 or ABCC4
   Evidence: PMID 19131563, 25210150 Closed in the default model.

3997. Glycodeoxycholic acid 3-sulfate via bicarbonate countertransport
   HCO3- [cytosol] + Glycodeoxycholic acid 3-sulfate [extracellular] => HCO3- [extracellular] + Glycodeoxycholic acid 3-sulfate [cytosol]
   Genes: SLCO1B3 or SLCO1B1
   Evidence: PMID 19131563 Closed in the default model.

3998. Glycoursodeoxycholic acid 3-sulfate ABC bile acid transporter
   ATP [cytosol] + H2O [cytosol] + Glycoursodeoxycholic acid 3-sulfate [cytosol] => ADP [cytosol] + H+ [cytosol] + Pi [cytosol] + Glycoursodeoxycholic acid 3-sulfate [extracellular]
   Genes: ABCC2 or ABCC3 or ABCG2 or ABCC4
   Evidence: PMID 19131563, 25210150 Closed in the default model.

3999. Glycoursodeoxycholic acid 3-sulfate via bicarbonate countertransport
   HCO3- [cytosol] + Glycoursodeoxycholic acid 3-sulfate [extracellular] => HCO3- [extracellular] + Glycoursodeoxycholic acid 3-sulfate [cytosol]
   Genes: SLCO1B3 or SLCO1B1
   Evidence: PMID 19131563 Closed in the default model.

4000. hyocholic acid ABC bile acid transporter
   ATP [cytosol] + H2O [cytosol] + Hyocholic acid; gamma-Muricholate [cytosol] => ADP [cytosol] + H+ [cytosol] + Pi [cytosol] + Hyocholic acid; gamma-Muricholate [extracellular]
   Genes: ABCC2 or ABCB11 or ABCC3
   Evidence: PMID 25210150, 26579438 Closed in the default model.

4001. hyocholic acid transport via bicarbonate countertransport
   HCO3- [cytosol] + Hyocholic acid; gamma-Muricholate [extracellular] => HCO3- [extracellular] + Hyocholic acid; gamma-Muricholate [cytosol]
   Genes: SLCO1B3 or SLCO1B1 or SLC51A or SLC51B
   Evidence: PMID 25210150, 26579438 Closed in the default model.

4002. Bile salt transport (hyocholic acid)
   Hyocholic acid; gamma-Muricholate [cytosol] => Hyocholic acid; gamma-Muricholate [endoplasmic reticulum]
   Evidence: PMID 15975683 Closed in the default model.

4003. hyocholic acid transport via sodium cotransport
   2 Na+ [extracellular] + Hyocholic acid; gamma-Muricholate [extracellular] => 2 Na+ [cytosol] + Hyocholic acid; gamma-Muricholate [cytosol]
   Genes: SLC10A1 or SLC10A2
   Evidence: PMID 25210150, 26579438 Closed in the default model.

4004. Isochenodeoxycholic acid ABC bile acid transporter
   ATP [cytosol] + H2O [cytosol] + Isochenodeoxycholic acid; 3beta,7alpha-Dihydroxy-5beta-cholanic acid [cytosol] => ADP [cytosol] + H+ [cytosol] + Pi [cytosol] + Isochenodeoxycholic acid; 3beta,7alpha-Dihydroxy-5beta-cholanic acid [extracellular]
   Genes: ABCC2 or ABCB11 or ABCC3 or ABCC4
   Evidence: PMID 25210150, 26579438, 23506869 Closed in the default model.

4005. Isochenodeoxycholic acid transport via bicarbonate countertransport
   HCO3- [cytosol] + Isochenodeoxycholic acid; 3beta,7alpha-Dihydroxy-5beta-cholanic acid [extracellular] => HCO3- [extracellular] + Isochenodeoxycholic acid; 3beta,7alpha-Dihydroxy-5beta-cholanic acid [cytosol]
   Genes: SLCO1B3 or SLCO1B1 or SLC51A or SLC51B
   Evidence: PMID 25210150, 26579438 Closed in the default model.

4006. Isochenodeoxycholic acid transport via sodium cotransport
   2 Na+ [extracellular] + Isochenodeoxycholic acid; 3beta,7alpha-Dihydroxy-5beta-cholanic acid [extracellular] => 2 Na+ [cytosol] + Isochenodeoxycholic acid; 3beta,7alpha-Dihydroxy-5beta-cholanic acid [cytosol]
   Genes: SLC10A1 or SLC10A2
   Evidence: PMID 25210150, 26579438 Closed in the default model.

4007. Isocholic acid ABC bile acid transporter
   ATP [cytosol] + H2O [cytosol] + Isochenodeoxycholic acid; 3beta,7alpha,12alpha-Trihydroxy-5beta-cholanic acid [cytosol] => ADP [cytosol] + H+ [cytosol] + Pi [cytosol] + Isochenodeoxycholic acid; 3beta,7alpha,12alpha-Trihydroxy-5beta-cholanic acid [extracellular]
   Genes: ABCC2 or ABCB11 or ABCC3 or ABCC4
   Evidence: PMID 25210150, 26579438, 23506869 Closed in the default model.

4008. Isocholic acid transport via bicarbonate countertransport
   HCO3- [cytosol] + Isochenodeoxycholic acid; 3beta,7alpha,12alpha-Trihydroxy-5beta-cholanic acid [extracellular] => HCO3- [extracellular] + Isochenodeoxycholic acid; 3beta,7alpha,12alpha-Trihydroxy-5beta-cholanic acid [cytosol]
   Genes: SLCO1B3 or SLCO1B1 or SLC51A or SLC51B
   Evidence: PMID 25210150, 26579438 Closed in the default model.

4009. Isocholic acid transport via sodium cotransport
   2 Na+ [extracellular] + Isochenodeoxycholic acid; 3beta,7alpha,12alpha-Trihydroxy-5beta-cholanic acid [extracellular] => 2 Na+ [cytosol] + Isochenodeoxycholic acid; 3beta,7alpha,12alpha-Trihydroxy-5beta-cholanic acid [cytosol]
   Genes: SLC10A1 or SLC10A2
   Evidence: PMID 25210150, 26579438 Closed in the default model.

4010. Lithocholic acid 3-sulfate ABC bile acid transporter
   ATP [cytosol] + H2O [cytosol] + Lithocholic acid 3-sulfate [cytosol] => ADP [cytosol] + H+ [cytosol] + Pi [cytosol] + Lithocholic acid 3-sulfate [extracellular]
   Genes: ABCC2 or ABCC3 or ABCG2 or ABCC4
   Evidence: PMID 19131563, 25210150 Closed in the default model.

4011. Lithocholic acid 3-sulfate transport via bicarbonate countertransport
   HCO3- [cytosol] + Lithocholic acid 3-sulfate [extracellular] => HCO3- [extracellular] + Lithocholic acid 3-sulfate [cytosol]
   Genes: SLCO1B3 or SLCO1B1
   Evidence: PMID 19131563 Closed in the default model.

4012. Taurocholic acid 3-sulfate ABC bile acid transporter
   ATP [cytosol] + H2O [cytosol] + Taurocholic acid 3-sulfate [cytosol] => ADP [cytosol] + H+ [cytosol] + Pi [cytosol] + Taurocholic acid 3-sulfate [extracellular]
   Genes: ABCC2 or ABCC3 or ABCG2 or ABCC4
   Evidence: PMID 19131563, 25210150 Closed in the default model.

4013. Taurocholic acid 3-sulfate transport via bicarbonate countertransport
   HCO3- [cytosol] + Taurocholic acid 3-sulfate [extracellular] => HCO3- [extracellular] + Taurocholic acid 3-sulfate [cytosol]
   Genes: SLCO1B3 or SLCO1B1
   Evidence: PMID 19131563 Closed in the default model.

4014. Taurochenodeoxycholic acid 3-sulfate ABC bile acid transporter
   ATP [cytosol] + H2O [cytosol] + Taurochenodeoxycholic acid 3-sulfate [cytosol] => ADP [cytosol] + H+ [cytosol] + Pi [cytosol] + Taurochenodeoxycholic acid 3-sulfate [extracellular]
   Genes: ABCC2 or ABCC3 or ABCG2 or ABCC4
   Evidence: PMID 19131563, 25210150 Closed in the default model.

4015. Taurochenodeoxycholic acid 3-sulfate transport via bicarbonate countertransport
   HCO3- [cytosol] + Taurochenodeoxycholic acid 3-sulfate [extracellular] => HCO3- [extracellular] + Taurochenodeoxycholic acid 3-sulfate [cytosol]
   Genes: SLCO1B3 or SLCO1B1
   Evidence: PMID 19131563 Closed in the default model.

4016. Taurodeoxycholic acid 3-sulfate ABC bile acid transporter
   ATP [cytosol] + H2O [cytosol] + Taurodeoxycholic acid 3-sulfate [cytosol] => ADP [cytosol] + H+ [cytosol] + Pi [cytosol] + Taurodeoxycholic acid 3-sulfate [extracellular]
   Genes: ABCC2 or ABCC3 or ABCG2 or ABCC4
   Evidence: PMID 19131563, 25210150 Closed in the default model.

4017. Taurodeoxycholic acid 3-sulfate transport via bicarbonate countertransport
   HCO3- [cytosol] + Taurodeoxycholic acid 3-sulfate [extracellular] => HCO3- [extracellular] + Taurodeoxycholic acid 3-sulfate [cytosol]
   Genes: SLCO1B3 or SLCO1B1
   Evidence: PMID 19131563 Closed in the default model.

4018. taurohyocholic acid ABC bile acid transporter
   ATP [cytosol] + H2O [cytosol] + Taurohyocholic acid; N-(3alpha,6alpha,7alpha-Trihydroxy-5beta-cholan-24-oyl)taurine [cytosol] => ADP [cytosol] + H+ [cytosol] + Pi [cytosol] + Taurohyocholic acid; N-(3alpha,6alpha,7alpha-Trihydroxy-5beta-cholan-24-oyl)taurine [extracellular]
   Genes: ABCC2 or ABCB11 or ABCC3
   Evidence: PMID 25210150, 26579438 Closed in the default model.

4019. taurohyocholic acid transport via bicarbonate countertransport
   HCO3- [cytosol] + Taurohyocholic acid; N-(3alpha,6alpha,7alpha-Trihydroxy-5beta-cholan-24-oyl)taurine [extracellular] => HCO3- [extracellular] + Taurohyocholic acid; N-(3alpha,6alpha,7alpha-Trihydroxy-5beta-cholan-24-oyl)taurine [cytosol]
   Genes: SLCO1B3 or SLCO1B1 or SLC51A or SLC51B
   Evidence: PMID 25210150, 26579438 Closed in the default model.

4020. taurohyocholic acid transport via sodium cotransport
   2 Na+ [extracellular] + Taurohyocholic acid; N-(3alpha,6alpha,7alpha-Trihydroxy-5beta-cholan-24-oyl)taurine [extracellular] => 2 Na+ [cytosol] + Taurohyocholic acid; N-(3alpha,6alpha,7alpha-Trihydroxy-5beta-cholan-24-oyl)taurine [cytosol]
   Genes: SLC10A1 or SLC10A2
   Evidence: PMID 25210150, 26579438 Closed in the default model.

4021. Tauroursodeoxycholic acid 3-sulfate ABC bile acid transporter
   ATP [cytosol] + H2O [cytosol] + Tauroursodeoxycholic acid 3-sulfate [cytosol] => ADP [cytosol] + H+ [cytosol] + Pi [cytosol] + Tauroursodeoxycholic acid 3-sulfate [extracellular]
   Genes: ABCC2 or ABCC3 or ABCG2 or ABCC4
   Evidence: PMID 19131563, 25210150 Closed in the default model.

4022. Tauroursodeoxycholic acid 3-sulfate transport via bicarbonate countertransport
   HCO3- [cytosol] + Tauroursodeoxycholic acid 3-sulfate [extracellular] => HCO3- [extracellular] + Tauroursodeoxycholic acid 3-sulfate [cytosol]
   Genes: SLCO1B3 or SLCO1B1
   Evidence: PMID 19131563 Closed in the default model.

4023. Ursocholic acid ABC bile acid transporter
   ATP [cytosol] + H2O [cytosol] + Ursocholic acid; 3alpha,7beta,12alpha-Trihydroxy-5beta-cholan-24-oic acid; 3alpha,7beta,12alpha-Trihydroxy-5beta-cholanic acid; 7beta-Hydroxyisocholic acid; 7-Epicholic acid [cytosol] => ADP [cytosol] + H+ [cytosol] + Pi [cytosol] + Ursocholic acid; 3alpha,7beta,12alpha-Trihydroxy-5beta-cholan-24-oic acid; 3alpha,7beta,12alpha-Trihydroxy-5beta-cholanic acid; 7beta-Hydroxyisocholic acid; 7-Epicholic acid [extracellular]
   Genes: ABCC2 or ABCB11 or ABCC3 or ABCC4
   Evidence: PMID 25210150, 26579438, 23506869 Closed in the default model.

4024. Ursocholic acid transport via bicarbonate countertransport
   HCO3- [cytosol] + Ursocholic acid; 3alpha,7beta,12alpha-Trihydroxy-5beta-cholan-24-oic acid; 3alpha,7beta,12alpha-Trihydroxy-5beta-cholanic acid; 7beta-Hydroxyisocholic acid; 7-Epicholic acid [extracellular] => HCO3- [extracellular] + Ursocholic acid; 3alpha,7beta,12alpha-Trihydroxy-5beta-cholan-24-oic acid; 3alpha,7beta,12alpha-Trihydroxy-5beta-cholanic acid; 7beta-Hydroxyisocholic acid; 7-Epicholic acid [cytosol]
   Genes: SLCO1B3 or SLCO1B1 or SLC51A or SLC51B
   Evidence: PMID 25210150, 26579438 Closed in the default model.

4025. Ursocholic acid transport via sodium cotransport
   2 Na+ [extracellular] + Ursocholic acid; 3alpha,7beta,12alpha-Trihydroxy-5beta-cholan-24-oic acid; 3alpha,7beta,12alpha-Trihydroxy-5beta-cholanic acid; 7beta-Hydroxyisocholic acid; 7-Epicholic acid [extracellular] => 2 Na+ [cytosol] + Ursocholic acid; 3alpha,7beta,12alpha-Trihydroxy-5beta-cholan-24-oic acid; 3alpha,7beta,12alpha-Trihydroxy-5beta-cholanic acid; 7beta-Hydroxyisocholic acid; 7-Epicholic acid [cytosol]
   Genes: SLC10A1 or SLC10A2
   Evidence: PMID 25210150, 26579438 Closed in the default model.

4026. MAR10082
   ATP [cytosol] + H2O [cytosol] + omega-muricholic acid [cytosol] => ADP [cytosol] + H+ [cytosol] + Pi [cytosol] + omega-muricholic acid [extracellular]
   Genes: ABCB11 or ABCC3
   Evidence: PMID 17404808, 19498215

4027. MAR10118
   2 Na+ [extracellular] + omega-muricholic acid [extracellular] => 2 Na+ [cytosol] + omega-muricholic acid [cytosol]
   Genes: SLC10A1
   Evidence: PMID 17404808, 19498215

4028. MAR10103
   ATP [cytosol] + H2O [cytosol] + hyocholic acid [cytosol] => ADP [cytosol] + H+ [cytosol] + Pi [cytosol] + hyocholic acid [extracellular]
   Genes: ABCB11 or ABCC3
   Evidence: PMID 17404808, 19498215

4029. MAR10119
   2 Na+ [extracellular] + hyocholic acid [extracellular] => 2 Na+ [cytosol] + hyocholic acid [cytosol]
   Genes: SLC10A1
   Evidence: PMID 17404808, 19498215

4030. MAR10110
   ATP [cytosol] + H2O [cytosol] + dehydrocholic acid [cytosol] => ADP [cytosol] + H+ [cytosol] + Pi [cytosol] + dehydrocholic acid [extracellular]
   Genes: ABCB11 or ABCC3
   Evidence: PMID 17404808, 19498215

4031. MAR10120
   2 Na+ [extracellular] + dehydrocholic acid [extracellular] => 2 Na+ [cytosol] + dehydrocholic acid [cytosol]
   Genes: SLC10A1
   Evidence: PMID 17404808, 19498215

4032. MAR10125
   ATP [cytosol] + H2O [cytosol] + tauro-hyodeoxycholic acid [cytosol] => ADP [cytosol] + H+ [cytosol] + Pi [cytosol] + tauro-hyodeoxycholic acid [extracellular]
   Genes: ABCB11 or ABCC3
   Evidence: PMID 17404808, 19498215

4033. MAR10127
   2 Na+ [extracellular] + tauro-hyodeoxycholic acid [extracellular] => 2 Na+ [cytosol] + tauro-hyodeoxycholic acid [cytosol]
   Genes: SLC10A1
   Evidence: PMID 17404808, 19498215

Boundary reactions, extracellular, both ways: lathosterol.